Biosynthesis of ansamycins in Bifidobacterium adolescentis (strain ATCC 15703 / DSM 20083 / NCTC 11814 / E194a)
Subsystem of Path2Models BMID000000141981, a genome-scale metabolic model of Bifidobacterium adolescentis (strain ATCC 15703 / DSM 20083 / NCTC 11814 / E194a). It holds 1 reaction and 1 gene.
The model assigns no subsystems; reactions are grouped by the KEGG pathway of their KEGG reaction, so a group may be only a fragment of its pathway. Arrows are two-way because the pipeline did not curate directions.

1. sedoheptulose-7-phosphate:D-glyceraldehyde-3-phosphate glycolaldehydetransferase, EC 2.2.1.-, 2.2.1.1
   sedoheptulose 7-phosphate(2-) + 1-deoxy-1-imino-D-erythrose 4-phosphate <-> 3-amino-3-deoxy-D-fructose 6-phosphate + D-ribose 5-phosphate  (intracellular)
   Genes: tkt